Bifidobacterium_longum_subsp__infantis_ATCC_15697_=_JCM_1222_SEED_model (Waschina/gapseqEval): Isoquinoline alkaloid biosynthesis
Organism: Bifidobacterium longum
3 reactions and 1 gene.
The model file names no subsystems; reactions are grouped by the subsystem or pathway that their identifiers have in BiGG, VMH, KEGG or MetaCyc, so a group may be only a fragment of its pathway.

reaction | equation | compartment | EC | gene rule | PMID
(S)-Tetrahydrocolumbamine:oxigen oxidoreductase | 2 O2 + H+ + Isocorypalmine <=> 2 H2O2 + Columbamine | cytosol_0 | 1.3.3.8 | fig|391904.5.peg.2335 | -
tetrahydropalmatine:oxygen oxidoreductase | 2 O2 + H+ + Tetrahydropalmatine <=> 2 H2O2 + Palmatine | cytosol_0 | 1.3.3.8 | fig|391904.5.peg.2335 | -
(S)-Tetrahydroberberine:oxigen oxidoreductase | 2 O2 + H+ + (S)-Canadine <=> 2 H2O2 + Berberine | cytosol_0 | 1.3.3.8 | fig|391904.5.peg.2335 | -